Treg_SpecificModel_matlab (HelikarLab/COMO): Keratan sulfate synthesis
Organism: Homo sapiens
16 reactions and 13 genes.

1. Beta-N-acetylglucosaminylglycopeptide beta-1,4-galactosyltransferase, Golgi (G14T18g), EC 2.4.1.38
   Core 4 + 2 Uridine-5'-Diphosphate-D-Galactose -> 2 H+ + Keratan Sulfate Ii Biosynthesis, Precursor 1 + 2 Uridine Diphosphate  (Golgi)
   Genes: B4GALT3 or B4GALT2 or B4GALT1 or B4GALT5
   Note: Keratan sulfate II biosynthesis NCD

2. Beta-galactoside alpha-2,3-sialyltransferase (S23T4g), EC 2.4.99.4
   Cytidine-5'-Monophosphate-N-Acetyl-Beta-Neuraminate + Keratan Sulfate Ii Biosynthesis, Precursor 1 -> Cytidine 5'-Monophosphate + H+ + Keratan Sulfate Ii Boisynthesis, Precursor 2  (Golgi)
   Genes: ST3GAL4 or ST3GAL1 or ST3GAL2

3. Beta-N-acetylglucosaminylglycopeptide beta-1,4-galactosyltransferase, Golgi (G14T19g), EC 2.4.1.38
   Keratan Sulfate Ii Biosynthesis, Precursor 3 + Uridine-5'-Diphosphate-D-Galactose -> H+ + Keratan Sulfate Ii Biosynthesis, Precursor 4 + Uridine Diphosphate  (Golgi)
   Genes: B4GALT5 or B4GALT2 or B4GALT3 or B4GALT1
   Note: Keratan sulfate II biosynthesis NCD

4. Beta-N-acetylglucosaminylglycopeptide beta-1,4-galactosyltransferase, Golgi (G14T3g), EC 2.4.1.38
   Keratan Sulfate Ii Biosynthesis, Precursor 3 + Uridine-5'-Diphosphate-D-Galactose -> H+ + Keratan Sulfate Ii Biosynthesis, Precursor 4 + Uridine Diphosphate  (Golgi)
   Genes: B4GALT3 or B4GALT1 or B4GALT2 or B4GALT5
   Note: Keratan sulfate II biosynthesis NCD

5. Beta-galactoside alpha-2,3-sialyltransferase (core 2) (S23T2g), EC 2.4.99.4
   Cytidine-5'-Monophosphate-N-Acetyl-Beta-Neuraminate + Core 2 -> Cytidine 5'-Monophosphate + H+ + Keratan Sulfate Ii Biosynthesis, Precursor 1  (Golgi)
   Genes: ST3GAL4 or ST3GAL1 or ST3GAL2

6. Beta-N-acetylglucosaminylglycopeptide beta-1,4-galactosyltransferase, Golgi (G14T2g), EC 2.4.1.38
   Keratan Sulfate Ii Biosynthesis, Precursor 1 + Uridine-5'-Diphosphate-D-Galactose -> H+ + Keratan Sulfate Ii Biosynthesis, Precursor 2 + Uridine Diphosphate  (Golgi)
   Genes: B4GALT3 or B4GALT1 or B4GALT2 or B4GALT5
   Note: Keratan sulfate II biosynthesis NCD

7. Galactose/N-acetylglucosamine 6-O-sulfotransferase, Golgi apparatus (S6T16g), EC 2.8.2.5
   Keratan Sulfate Ii Biosynthesis, Precursor 5 + 3'-Phosphoadenylyl Sulfate -> H+ + Keratan Sulfate Ii Biosynthesis, Precursor 6 + Adenosine 3,5-Bismonophosphate  (Golgi)
   Genes: CHST5 or CHST2 or CHST4 or CHST6

8. Beta-N-acetylglucosaminylglycopeptide beta-1,4-galactosyltransferase, Golgi (G14T20g), EC 2.4.1.38
   Keratan Sulfate Ii Biosynthesis, Precursor 6 + Uridine-5'-Diphosphate-D-Galactose -> H+ + Keratan Sulfate Ii Biosynthesis, Precursor 7 + Uridine Diphosphate  (Golgi)
   Genes: B4GALT3 or B4GALT1 or B4GALT2 or B4GALT5
   Note: Keratan sulfate II biosynthesis NCD

9. Galactose/N-acetylglucosamine 6-O-sulfotransferase, Golgi apparatus (S6T17g), EC 2.8.2.5
   Keratan Sulfate Ii Biosynthesis, Precursor 8 + 3'-Phosphoadenylyl Sulfate -> H+ + Keratan Sulfate Ii Biosynthesis, Precursor 9 + Adenosine 3,5-Bismonophosphate  (Golgi)
   Genes: CHST5 or CHST2 or CHST4 or CHST6

10. Beta-N-acetylglucosaminylglycopeptide beta-1,4-galactosyltransferase, Golgi (G14T21g), EC 2.4.1.38
   Keratan Sulfate Ii Biosynthesis, Precursor 9 + Uridine-5'-Diphosphate-D-Galactose -> H+ + Keratan Sulfate Ii Biosynthesis, Precursor 10 + Uridine Diphosphate  (Golgi)
   Genes: B4GALT3 or B4GALT1 or B4GALT2 or B4GALT5
   Note: Keratan sulfate II biosynthesis NCD

11. Galactose/N-acetylglucosamine 6-O-sulfotransferase, Golgi apparatus (S6T18g), EC 2.8.2.5
   Keratan Sulfate Ii Biosynthesis, Precursor 10 + 3'-Phosphoadenylyl Sulfate -> H+ + Keratan Sulfate Ii (Core 4-Linked) + Adenosine 3,5-Bismonophosphate  (Golgi)
   Genes: CHST1 or CHST3

12. Galactose/N-acetylglucosamine 6-O-sulfotransferase, Golgi apparatus (S6T1g), EC 3.1.6.12
   Keratan Sulfate Ii Biosynthesis, Precursor 5 + 3'-Phosphoadenylyl Sulfate -> H+ + Keratan Sulfate Ii Biosynthesis, Precursor 6 + Adenosine 3,5-Bismonophosphate  (Golgi)
   Genes: CHST5 or CHST2 or CHST4 or CHST6

13. Beta-N-acetylglucosaminylglycopeptide beta-1,4-galactosyltransferase, Golgi (G14T4g), EC 2.4.1.38
   Keratan Sulfate Ii Biosynthesis, Precursor 6 + Uridine-5'-Diphosphate-D-Galactose -> H+ + Keratan Sulfate Ii Biosynthesis, Precursor 7 + Uridine Diphosphate  (Golgi)
   Genes: B4GALT3 or B4GALT1 or B4GALT2 or B4GALT5
   Note: Keratan sulfate II biosynthesis NCD

14. Galactose/N-acetylglucosamine 6-O-sulfotransferase, Golgi apparatus (S6T2g)
   Keratan Sulfate Ii Biosynthesis, Precursor 8 + 3'-Phosphoadenylyl Sulfate -> H+ + Keratan Sulfate Ii Biosynthesis, Precursor 9 + Adenosine 3,5-Bismonophosphate  (Golgi)
   Genes: CHST5 or CHST2 or CHST4 or CHST6

15. Beta-N-acetylglucosaminylglycopeptide beta-1,4-galactosyltransferase, Golgi (G14T5g), EC 2.4.1.38
   Keratan Sulfate Ii Biosynthesis, Precursor 9 + Uridine-5'-Diphosphate-D-Galactose -> H+ + Keratan Sulfate Ii Biosynthesis, Precursor 10 + Uridine Diphosphate  (Golgi)
   Genes: B4GALT5 or B4GALT1 or B4GALT2 or B4GALT3
   Note: Keratan sulfate II biosynthesis NCD

16. Galactose/N-acetylglucosamine 6-O-sulfotransferase, Golgi apparatus (S6T3g)
   Keratan Sulfate Ii Biosynthesis, Precursor 10 + 3'-Phosphoadenylyl Sulfate -> H+ + Keratan Sulfate Ii (Core 2-Linked) + Adenosine 3,5-Bismonophosphate  (Golgi)
   Genes: CHST1 or CHST3

Genes: B4GALT3, B4GALT2, B4GALT1, B4GALT5, ST3GAL4, ST3GAL1, ST3GAL2, CHST5, CHST2, CHST4, CHST6, CHST1, CHST3